One subsystem of Path2Models BMID000000142332, a genome-scale metabolic model of Helicobacter pylori XZ274: 22 reactions and 17 genes.
The model assigns no subsystems; reactions are grouped by the KEGG pathway of their KEGG reaction, so a group may be only a fragment of its pathway. Arrows are two-way because the pipeline did not curate directions.

1. UTP:alpha-D-glucose-1-phosphate uridylyltransferase, EC 2.7.7.9
   H(+) + diphosphate(3-) + UDP-D-glucose(2-) <-> H(+) + UTP (3-) + alpha-D-glucose 1-phosphate(2-)  (intracellular)
   Genes: MWE_0862

2. alpha-D-Glucose 1-phosphate 1,6-phosphomutase, EC 5.4.2.10, 5.4.2.2, 5.4.2.5, 5.4.2.6, 5.4.2.8
   alpha-D-glucose 6-phosphate(2-) <-> alpha-D-glucose 1-phosphate(2-)  (intracellular)
   Genes: MWE_1485

3. UTP:N-acetyl-alpha-D-glucosamine-1-phosphate uridylyltransferase, EC 2.7.7.23
   H(+) + diphosphate(3-) + UDP-N-acetyl-alpha-D-glucosamine(2-) <-> H(+) + UTP (3-) + N-acetyl-alpha-D-glucosamine 1-phosphate(2-)  (intracellular)
   Genes: MWE_0825

4. Acetyl-CoA:D-glucosamine-1-phosphate N-acetyltransferase, EC 2.3.1.157
   H(+) + CoA + N-acetyl-alpha-D-glucosamine 1-phosphate(2-) <-> acetyl-CoA(4-) + alpha-D-glucosamine 1-phosphate(1-)  (intracellular)
   Genes: MWE_0825

5. D-Glucosamine 1-phosphate 1,6-phosphomutase, EC 5.4.2.10, 5.4.2.2
   alpha-D-glucosamine 1-phosphate(1-) <-> 2-ammonio-2-deoxy-D-glucopyranose 6-phosphate(1-)  (intracellular)
   Genes: MWE_0114

6. L-glutamine:D-fructose-6-phosphate isomerase (deaminating), EC 2.6.1.16
   L-glutamine zwitterion + beta-D-fructofuranose 6-phosphate(2-) <-> 2-ammonio-2-deoxy-D-glucopyranose 6-phosphate(1-) + L-glutamate  (intracellular)
   Genes: MWE_1719

7. D-glucosamine-6-phosphate aminohydrolase (ketol isomerizing), EC 3.5.99.6
   H2O + 2-ammonio-2-deoxy-D-glucopyranose 6-phosphate(1-) <-> NH4(+) + beta-D-fructofuranose 6-phosphate(2-)  (intracellular)
   Genes: MWE_1719

8. alpha-D-Glucose 6-phosphate ketol-isomerase, EC 5.3.1.9
   beta-D-fructofuranose 6-phosphate(2-) <-> alpha-D-glucose 6-phosphate(2-)  (intracellular)
   Genes: MWE_1357

9. ATP:alpha-D-glucose 6-phosphotransferase, EC 2.7.1.1, 2.7.1.2
   H(+) + alpha-D-glucose 6-phosphate(2-) + ADP <-> ATP + alpha-D-glucose  (intracellular)
   Genes: MWE_1283

10. Polyphosphate:D-glucose 6-phosphotransferase, EC 2.7.1.63
   an oligophosphate + alpha-D-glucose <-> an oligophosphate + alpha-D-glucose 6-phosphate(2-)  (intracellular)
   Genes: MWE_1283

11. UDP-4-amino-4,6-dideoxy-N-acetyl-beta-L-altrosamine:2-oxoglutarate aminotransferase, EC 2.6.1.92
   2-oxoglutarate + UDP-4-amino-4,6-dideoxy-N-acetyl-beta-L-altrosamine <-> UDP-2-acetamido-2,6-dideoxy-beta-L-arabino-hex-4-ulose + L-glutamate  (intracellular)
   Genes: MWE_1267

12. D-mannose 6-phosphate 1,6-phosphomutase, EC 5.4.2.8
   alpha-D-mannose 1-phosphate(2-) <-> D-mannopyranose 6-phosphate(2-)  (intracellular)
   Genes: MWE_1485

13. GDP-L-fucose:NADP+ 4-oxidoreductase (3,5-epimerizing), EC 1.1.1.271
   H(+) + GDP-4-dehydro-6-deoxy-alpha-D-mannose(2-) + NADPH <-> GDP-beta-L-fucose(2-) + NADP(+)  (intracellular)
   Genes: MWE_1553

14. UDP-N-acetylmuramate:NADP+ oxidoreductase, EC 1.1.1.158
   H(+) + UDP-N-acetyl-3-O-(1-carboxylatovinyl)-alpha-D-glucosamine + NADPH <-> NADP(+) + UDP-N-acetyl-alpha-D-muramate  (intracellular)
   Genes: MWE_1595

15. UDP-N-acetylmuramate:NADP+ oxidoreductase, EC 1.1.1.158
   H(+) + NADH(2-) + UDP-N-acetyl-3-O-(1-carboxylatovinyl)-alpha-D-glucosamine <-> UDP-N-acetyl-alpha-D-muramate + NAD(+)  (intracellular)
   Genes: MWE_1595

16. UDP-N-acetyl-2-amino-2-deoxy-alpha-D-glucuronate:NAD+ 3-oxidoreductase, EC 1.1.1.-, 1.1.1.335
   H(+) + NADH(2-) + UDP-2-acetamido-2-deoxy-alpha-D-ribo-hex-3-uluronate <-> UDP-N-2-acetamido-2-deoxy-alpha-D-glucuronate + NAD(+)  (intracellular)
   Genes: MWE_0830

17. GDP-mannose 4,6-hydro-lyase (GDP-4-dehydro-6-deoxy-D-mannose-forming), EC 4.2.1.47
   H2O + GDP-4-dehydro-6-deoxy-alpha-D-mannose(2-) <-> GDP-alpha-D-mannose  (intracellular)
   Genes: MWE_1554

18. UDP-glucose 4-epimerase, EC 5.1.3.2
   UDP-D-glucose(2-) <-> UDP-alpha-D-galactose  (intracellular)
   Genes: MWE_1273

19. CTP:N-acetylneuraminate cytidylyltransferase, EC 2.7.7.43
   H(+) + diphosphate(3-) + CMP-N-acetyl-beta-neuraminate <-> N-acetylneuraminate + CTP(3-)  (intracellular)
   Genes: MWE_0406 or MWE_0407

20. CTP:N-glycoloylneuraminate cytidylyltransferase, EC 2.7.7.43
   H(+) + diphosphate(3-) + CMP-N-glycoloyl-beta-neuraminate(2-) <-> N-glycoloylneuraminate + CTP(3-)  (intracellular)
   Genes: MWE_0406 or MWE_0407

21. Phosphoenolpyruvate:UDP-N-acetyl-D-glucosamine 1-carboxyvinyl-transferase, EC 2.5.1.7
   UDP-N-acetyl-alpha-D-glucosamine(2-) + phosphoenolpyruvate <-> UDP-N-acetyl-3-O-(1-carboxylatovinyl)-alpha-D-glucosamine + phosphate  (intracellular)
   Genes: MWE_0860

22. phosphoenolpyruvate:2,4-bis(acetylamino)-2,4,6-trideoxy-beta-L-altropyranose transferase (phosphate-hydrolysing, 2,7-acetylamino-transfering, 2-carboxy-2-oxoethyl-forming), EC 2.5.1.97
   H2O + 2,4-diacetamido-2,4,6-trideoxy-beta-L-altrose + phosphoenolpyruvate <-> pseudaminate + phosphate  (intracellular)
   Genes: MWE_0252

Genes: MWE_1357, MWE_1485, MWE_1283, MWE_0862, MWE_1553, MWE_1554, MWE_1273, MWE_1719, MWE_0825, MWE_0406, MWE_0407, MWE_0114, MWE_0860, MWE_1595, MWE_1267, MWE_0252, MWE_0830

Subsystem: Amino sugar and nucleotide sugar metabolism